MetaCyc:chorismate biosynthesis from 3-dehydroquinate in Arabidopsis thaliana
Subsystem of Model Exported from COBRA Toolbox (emilpaulitz/PCM), a genome-scale metabolic model of Arabidopsis thaliana. It holds 5 reactions and 4 genes.

reaction | equation | compartment | EC | gene rule | PMID
3-dehydroquinate hydro-lyase | 3-Dehydroquinate ⇌ H2O, water + 3-Dehydroshikimate | chloroplast | 4.2.1.10 | - | -
shikimate:NADP+ 3-oxidoreductase | NADPH + H+, proton + 3-Dehydroshikimate → NADP+ + Shikimate | chloroplast | 1.1.1.25, 1.1.1.282 | - | -
SA kinase | Adenosine 5-triphosphate + Shikimate → Adenosine 5-diphosphate + H+, proton + Shikimate 3-phosphate | chloroplast | 2.7.1.71 | - | -
phosphoenolpyruvate:3-phosphoshikimate 5-O-(1-carboxyvinyl)-transferase | Phosphoenolpyruvate + Shikimate 3-phosphate ⇌ Orthophosphate + 5-Enolpyruvyl-shikimate-3-phosphate | chloroplast | 2.5.1.19 | LOC104442250 or lcl_NC_052615.1_prot_XP_010053905.2_2480 | -
5-O-(1-Carboxyvinyl)-3-phosphoshikimate phosphate-lyase (chorismate-forming) | 5-Enolpyruvyl-shikimate-3-phosphate → Orthophosphate + Chorismate | chloroplast | 4.2.3.5 | LOC104423547 or LOC104454209 | -

Genes: LOC104423547, LOC104454209, LOC104442250, lcl_NC_052615.1_prot_XP_010053905.2_2480